Glycine cleavage system in Shewanella putrefaciens
Subsystem of Shewanella_putrefaciens_CN-32_SEED_model (yw595/SEED), a genome-scale metabolic model of Shewanella putrefaciens. It holds 3 reactions and 5 genes.

- Glycine + H+ + Lipoylprotein => CO2 + S-Aminomethyldihydrolipoylprotein in the cytosol. glycine:lipoylprotein oxidoreductase (decarboxylating and (EC 1.4.4.2), encoded by peg.3374.
- Tetrahydrofolate + S-Aminomethyldihydrolipoylprotein => NH3 + 5-10-Methylenetetrahydrofolate + Dihydrolipolprotein in the cytosol. S-aminomethyldihydrolipoylprotein:(6S)-tetrahydrofolate (EC 2.1.2.10), encoded by peg.3375 and peg.3376.
- NADH + H+ + Lipoylprotein => NAD + Dihydrolipolprotein in the cytosol. dihydrolipoylprotein:NAD+ oxidoreductase (EC 1.8.1.4), encoded by (peg.178) or (peg.3374 and peg.3375) or (peg.3587).

Genes: peg.3374, peg.3375, peg.3376, peg.178, peg.3587